# Sulfur metabolism - Methylophilus sp. DW102
KEGG pathway medz00920
Organism: Methylophilus sp. DW102 (Prokaryotes > Bacteria > Betaproteobacteria > Methylophilus)
Derived from the reference map by orthology, which does not show that the pathway is active here.
Only part of this genome's gene assignments is listed here.
Class: Metabolism > Energy metabolism

Cysteine biosynthesis, serine => cysteine (module M00021, complete in this genome):
(1) L-Serine => O-Acetyl-L-serine. L-Serine + Acetyl-CoA <=> O-Acetyl-L-serine + CoA (R00586, EC 2.3.1.30). Catalysed by serine O-acetyltransferase: cysE (MTDW_10810).
(2) O-Acetyl-L-serine + Hydrogen sulfide => L-Cysteine. O-Acetyl-L-serine + Hydrogen sulfide <=> L-Cysteine + Acetate (R00897, EC 2.5.1.47). Catalysed by cysteine synthase: cysK (MTDW_10430).

Further reactions:
- Sulfate <=> Adenylyl sulfate. ATP + Sulfate <=> Diphosphate + Adenylyl sulfate (R00529, EC 2.7.7.4). Catalysed by sulfate adenylyltransferase subunit 1: cysN (MTDW_17730); sulfate adenylyltransferase subunit 2: cysD (MTDW_17720).
- 3'-Phosphoadenylyl sulfate => Sulfite. Thioredoxin + 3'-Phosphoadenylyl sulfate <=> Thioredoxin disulfide + Sulfite + Adenosine 3',5'-bisphosphate (R02021, EC 1.8.4.8). Catalysed by phosphoadenosine phosphosulfate reductase: MTDW_17710.
- Sulfite <=> Hydrogen sulfide. Hydrogen sulfide + 3 NADP+ + 3 H2O <=> Sulfite + 3 NADPH + 3 H+ (R00858, EC 1.8.1.2). Catalysed by sulfite reductase (NADPH) hemoprotein beta-component: MTDW_17690.
- Thiosulfate => Sulfate. Thiosulfate + 5 H2O + 8 Ferricytochrome c <=> 2 Sulfate + 8 Ferrocytochrome c + 10 H+ (R10151). Catalysed by sulfur-oxidizing protein SoxY: soxZ (MTDW_02440), MTDW_02850.
- Hydrogen sulfide => Sulfur. Hydrogen sulfide + 2 Ferricytochrome c <=> Sulfur + 2 Ferrocytochrome c + 2 H+ (R09499, EC 1.8.2.3). Catalysed by sulfide dehydrogenase [flavocytochrome c] flavoprotein chain: MTDW_19890; cytochrome subunit of sulfide dehydrogenase: MTDW_19880.
- O-Succinyl-L-homoserine + Hydrogen sulfide => Succinate + L-Homocysteine. O-Succinyl-L-homoserine + Hydrogen sulfide <=> L-Homocysteine + Succinate (R01288, EC 2.5.1.-). Catalysed by O-succinylhomoserine sulfhydrylase: MTDW_13480.
- Hydrogen sulfide => Polysulfide. n Hydrogen sulfide + n Quinone <=> Polysulfide + n Hydroquinone (R10152, EC 1.8.5.4). Catalysed by sulfide:quinone oxidoreductase: MTDW_09860.
- L-Homoserine => O-Succinyl-L-homoserine. Succinyl-CoA + L-Homoserine <=> CoA + O-Succinyl-L-homoserine (R01777, EC 2.3.1.46). Catalysed by homoserine O-acetyltransferase/O-succinyltransferase: MTDW_27540.
- Alkanesulfonate => Sulfite. Alkanesulfonate + Reduced FMN + Oxygen <=> Aldehyde + FMN + Sulfite + H2O (R07210, EC 1.14.14.5). Catalysed by FMN reductase: msuE (MTDW_01400); alkanesulfonate monooxygenase: ssuD (MTDW_01340).
- Dimethyl sulfone => Methanesulfonic acid. Dimethyl sulfone + 2 Reduced FMN + 2 Oxygen <=> Methanesulfonic acid + Formaldehyde + 2 FMN + 2 H2O (R10203, EC 1.14.14.35). Catalysed by dimethylsulfone monooxygenase: sfnG (MTDW_01410).
- Methanesulfonic acid => Sulfite. Methanesulfonic acid + Reduced FMN + Oxygen <=> FMN + Sulfite + H2O + Formaldehyde (R10206, EC 1.14.14.34, 1.14.14.5). Catalysed by FMN reductase: msuE; alkanesulfonate monooxygenase: ssuD.

Other genes on the map:
- cysT (MTDW_10460): sulfate/thiosulfate transport system permease protein [K02046]
- MTDW_10440: sulfate/thiosulfate transport system substrate-binding protein [K02048]
- MTDW_10350: sulfate/thiosulfate transport system substrate-binding protein [K23163]

Modules complete in this genome:
- Cysteine biosynthesis, serine => cysteine (M00021)
- Sulfide oxidation, sulfide => sulfur (M00985)
